Lipopolysaccharide biosynthesis in Neisseria elongata subsp. glycolytica ATCC 29315
Subsystem of KBase model GCF_000818035.1, a genome-scale metabolic model of Neisseria elongata subsp. glycolytica ATCC 29315. It holds 18 reactions and 14 genes.
The model file names no subsystems; reactions are grouped by the subsystem or pathway that their identifiers have in BiGG, VMH, KEGG or MetaCyc, so a group may be only a fragment of its pathway.

- H2O + Phosphoenolpyruvate + D-Arabinose5-phosphate => Phosphate + 3-Deoxy-D-manno-octulosonate8-phosphate in the cytosol. phosphoenolpyruvate:D-arabinose-5-phosphate C-(1-carboxyvinyl)transferase (phosphate-hydrolysing, 2-carboxy-2-oxoethyl-forming) (EC 2.5.1.55, 4.1.2.16), encoded by NELON_RS10205.
- H2O + 3-Deoxy-D-manno-octulosonate8-phosphate => Phosphate + KDO in the cytosol. 3-Deoxy-D-manno-octulosonate-8-phosphate 8-phosphohydrolase (EC 3.1.3.45), encoded by NELON_RS01935.
- CTP + KDO => PPi + H+ + CMP-KDO in the cytosol. CTP:3-deoxy-D-manno-octulosonate cytidylyltransferase (EC 2.7.7.38), encoded by NELON_RS07715.
- CMP-KDO + KDO-lipid IV(A) <=> CMP + H+ + kdo2-lipid iva in the cytosol. CMP-3-deoxy-D-manno-oct-2-ulosonate:(KDO)-lipid IVA 3-deoxy-D-manno-oct-2-ulosonate transferase (EC 2.4.99.13), encoded by NELON_RS08170.
- kdo2-lipid iva + Dodecanoyl-ACP => Lauroyl-KDO2-lipid IV(A) + ACP in the cytosol. Endotoxin Synthesis (lauroyl transferase) (EC 2.3.1.-, 2.3.1.241), encoded by NELON_RS00705 and NELON_RS05110.
- Lauroyl-KDO2-lipid IV(A) + Myristoyl-ACP => kdo2-lipid a + ACP in the cytosol. Endotoxin Synthesis (myristoyl transferase) (EC 2.3.1.-), no gene assigned.
- CMP-KDO + Lipid IV(A) <=> CMP + H+ + KDO-lipid IV(A) in the cytosol. CMP-3-deoxy-D-manno-oct-2-ulosonate:lipid IVA 3-deoxy-D-manno-oct-2-ulosonate transferase (EC 2.4.99.12), encoded by NELON_RS08170.
- UDP-N-acetylglucosamine + H+ + HMA => UDP-3-O-(beta-hydroxymyristoyl)-N-acetylglucosamine + ACP in the cytosol. (R)-3-Hydroxytetradecanoly-[acyl-carrier-protein]:UDP-N-acetyl-glucosamine 3-O-(3-hydroxytetradecanoyl)transferase (EC 2.3.1.129), encoded by NELON_RS09155.
- H2O + UDP-3-O-(beta-hydroxymyristoyl)-N-acetylglucosamine <=> Acetate + UDP-3-O-(beta-hydroxymyristoyl)-D-glucosamine in the cytosol. UDP-3-O-[(3R)-3-hydroxymyristoyl]-N-acetylglucosamine amidohydrolase (EC 3.5.1.108), encoded by NELON_RS00840.
- UDP-3-O-(beta-hydroxymyristoyl)-D-glucosamine + HMA => UDP-2,3-bis(3-hydroxytetradecanoyl)glucosamine + ACP in the cytosol. (3R)-3-hydroxymyristoyl-[acyl-carrier protein]:UDP-3-O-[(3R)-3-hydroxymyristoyl]-alpha-D-glucosamine N-acetyltransferase (EC 2.3.1.191), encoded by NELON_RS09165.
- UDP-2,3-bis(3-hydroxytetradecanoyl)glucosamine + Lipid X <=> UDP + Lipid A disaccharide in the cytosol. UDP-2,3-bis(3-hydroxytetradecanoyl)glucosamine:2,3-bis-(3-hydroxytetradecanoyl)-alpha-D-glucosaminyl-1-phosphate 2,3-bis(3-hydroxytetradecanoyl)-glucosaminyltransferase (EC 2.4.1.182), encoded by NELON_RS01490.
- ATP + Lipid A disaccharide <=> ADP + H+ + Lipid IV(A) in the cytosol. ATP:2,3,2',3'-tetrakis(3-hydroxytetradecanoyl)-D-glucosaminyl-beta-D-1,6-glucosaminyl-alpha-phosphate 4-O'-phosphotransferase (EC 2.7.1.130), encoded by NELON_RS07700.
- H2O + UDP-2,3-bis(3-hydroxytetradecanoyl)glucosamine => 2 H+ + UMP + Lipid X in the cytosol. UDP-2,3-bis[(3R)-3-hydroxymyristoyl]-alpha-D-glucosamine 2,3-bis[(3R)-3-hydroxymyristoyl]-beta-D-glucosaminyl 1-phosphate phosphohydrolase (EC 3.6.1.54), encoded by NELON_RS02300.
- Sedoheptulose7-phosphate => D-Glycero-D-manno-heptose7-phosphate in the cytosol. D-glycero-beta-D-manno-heptose-7-phosphate aldose-ketose-isomerase (EC 5.3.1.28), no gene assigned.
- ATP + D-Glycero-D-manno-heptose7-phosphate => ADP + H+ + D-Glycero-D-manno-heptose1-7-bisphosphate in the cytosol. ATP:D-glycero-beta-D-manno-heptose 7-phosphate 1-phosphotransferase (EC 2.7.1.167), no gene assigned.
- H2O + D-Glycero-D-manno-heptose1-7-bisphosphate => Phosphate + D-Glycero-D-manno-heptose1-phosphate in the cytosol. D-glycero-beta-D-manno-heptose 1,7-bisphosphate 7-phosphohydrolase (EC 3.1.3.82), encoded by NELON_RS02210.
- ATP + D-Glycero-D-manno-heptose1-phosphate => PPi + ADP-D-glycero-D-manno-heptose in the cytosol. ATP:D-glycero-beta-D-manno-heptose 1-phosphate adenylyltransferase (EC 2.7.7.70), no gene assigned.
- ADP-D-glycero-D-manno-heptose <=> ADP-L-glycero-D-manno-heptose in the cytosol. ADP-D-glycero-D-manno-heptose 6-epimerase (EC 5.1.3.20), encoded by NELON_RS07790.